# Cardiolipin Biosynthesis CL(14:0/22:6(4Z,7Z,10Z,13Z,16Z,19Z)/18:0/20:4(5Z,8Z,11Z,14Z)) (SMP0661901)

Organism: Rattus norvegicus
Category: Metabolite Pathway / Metabolic
Propagated by homology from S

## Summary
Cardiolipin (CL) is an important component of the inner mitochondrial membrane where it constitutes about 20% of the total lipid composition. It is essential for the optimal function of numerous enzymes that are involved in mitochondrial energy metabolism (Wikipedia). Cardiolipin biosynthesis occurs mainly in the mitochondria, but there also exists an alternative synthesis route for CDP-diacylglycerol that takes place in the endoplasmic reticulum. This second route may supplement this pathway. All membrane-localized enzymes are coloured dark green in the image. First, dihydroxyacetone phosphate (or glycerone phosphate) from glycolysis is used by the cytosolic enzyme glycerol-3-phosphate dehydrogenase [NAD(+)] to synthesize sn-glycerol 3-phosphate. Second, the mitochondrial outer membrane enzyme glycerol-3-phosphate acyltransferase esterifies an acyl-group to the sn-1 position of sn-glycerol 3-phosphate to form 1-acyl-sn-glycerol 3-phosphate (lysophosphatidic acid or LPA). Third, the enzyme 1-acyl-sn-glycerol-3-phosphate acyltransferase converts LPA into phosphatidic acid (PA or 1,2-diacyl-sn-glycerol 3-phosphate) by esterifying an acyl-group to the sn-2 position of the glycerol backbone. PA is then transferred to the inner mitochondrial membrane to continue cardiolipin synthesis. Fourth, magnesium-dependent phosphatidate cytidylyltransferase catalyzes the conversion of PA into CDP-diacylglycerol. Fifth, CDP-diacylglycerol--glycerol-3-phosphate 3-phosphatidyltransferase synthesizes phosphatidylglycerophosphate (PGP). Sixth, phosphatidylglycerophosphatase and protein-tyrosine phosphatase dephosphorylates PGP to form phosphatidylglycerol (PG). Last, cardiolipin synthase catalyzes the synthesis of cardiolipin by transferring a phosphatidyl group from a second CDP-diacylglycerol to PG. It requires a divalent metal cation cofactor.

## References
PMID 15057822, PMID 22673903, PMID 15489334, PMID 15632090